M_xanthus_model_V5_4 (BondonMickael/M_xanthus-E_coli-Predation): Histidine metabolism
Organism: an organism or community that the file does not name
14 reactions and 14 genes.
The model file names no subsystems; reactions are grouped by the subsystem or pathway that their identifiers have in BiGG, VMH, KEGG or MetaCyc, so a group may be only a fragment of its pathway.

- 2-Oxoglutarate + L-histidinol-phosphate <=> L-Glutamate + imidazole acetol-phosphate in the cytosol. 5-Amino-2-oxopentanoate:2-oxoglutarate aminotransferase (EC 2.6.1.9), encoded by MXAN_4038 and MXAN_4228. Rhea 23747; KEGG R03243; MetaNetX MNXR95852.
- AICAR + D-erythro-imidazol-glycerol-phosphate + L-Glutamate + 2 H+ <=> L-Glutamine + phosphoribulosylformimino-AICAR-phosphate in the cytosol. Imidazole-glycerol-3-phosphate synthase (EC 2.4.2.-, 4.3.2.10, 4.1.3.-), encoded by MXAN_4224 and MXAN_4227. Rhea 24795, 24796; KEGG R04558; MetaNetX MNXR100811.
- H+ + phosphoribosylformiminoaicar-phosphate <=> phosphoribulosylformimino-AICAR-phosphate in the cytosol. N-(5'-Phospho-D-ribosylformimino)-5-amino-1- (5''-phospho-D-ribosyl)-4-imidazolecarboxamide ketol-isomerase [c] (EC 5.3.1.16), encoded by MXAN_4226. Rhea 15470, 15472; KEGG R04640; MetaNetX MNXR103169.
- ATP + PRPP => PPi + Phosphoribosyl-ATP in the cytosol. 1-(5-phospho-D-ribosyl)-ATP:diphosphate phospho-alpha-D-ribosyl-transferase [c] (EC 2.4.2.17), encoded by MXAN_4230 or MXAN_4230. Rhea 18476; KEGG R01071; MetaNetX MNXR96132, MNXR139023.
- H2O + Phosphoribosyl-ATP => 2 H+ + PPi + Phosphoribosyl-AMP in the cytosol. Phosphoribosyl-ATP pyrophosphohydrolase (EC 3.6.1.31), encoded by MXAN_4222. Rhea 22829, 22831; KEGG R04035; MetaNetX MNXR139237, MNXR103155.
- H2O + Phosphoribosyl-AMP <=> phosphoribosylformiminoaicar-phosphate in the cytosol. 1-(5-phospho-D-ribosyl)-AMP 1,6-hydrolase (EC 3.5.4.19), encoded by MXAN_4222. Rhea 20052, 20050; KEGG R04037; MetaNetX MNXR103154.
- H2O + L-histidinol-phosphate => L-Histidinol + Phosphate in the cytosol. L-Histidinol-phosphate phosphohydrolase (EC 3.1.3.15), encoded by MXAN_4223. Rhea 14468, 14466; KEGG R03013; MetaNetX MNXR100642.
- L-Histidinol + NAD <=> L-Histidinal + H+ + NADH in the cytosol. L-Histidinol:NAD+ oxidoreductase (EC 1.1.1.23), encoded by MXAN_4229. Rhea 33800, 33802; KEGG R03012; MetaNetX MNXR107887.
- L-Histidinal + H2O + NAD => 2 H+ + L-Histidine + NADH in the cytosol. L-Histidinal:NAD+ oxidoreductase (EC 1.1.1.23), encoded by MXAN_4229. Rhea 33804, 33806; KEGG R01163; MetaNetX MNXR106847.
- L-Histidine => NH3 + Urocanate in the cytosol. L-histidine ammonia-lyase (urocanate-forming) [c] (EC 4.3.1.3), encoded by MXAN_3465. Rhea 21233, 21235; KEGG R01168; MetaNetX MNXR100639.
- 4-Imidazolone-5-propanoate + H+ <=> H2O + Urocanate in the cytosol. 4,5-Dihydro-4-oxo-5-imidazolepropanoate hydro-lyase (EC 4.2.1.49), encoded by MXAN_4343. Rhea 13103, 13104; KEGG R02914; MetaNetX MNXR105150.
- 4-Imidazolone-5-propanoate + H2O + H+ => N-Formimino-L-glutamate in the cytosol. 4-imidazolone-5-propanoate amidohydrolase (EC 3.5.2.7), encoded by MXAN_4345. Rhea 23663, 23661; KEGG R02288; MetaNetX MNXR137949.
- N-Formimino-L-glutamate + H2O <=> N-Formyl-L-glutamate + NH3 in the cytosol. N-Formimino-L-glutamate iminohydrolase (EC 3.5.3.13), encoded by MXAN_1010. Rhea 22835; KEGG R02286; MetaNetX MNXR139092.
- D-erythro-imidazol-glycerol-phosphate => H2O + imidazole acetol-phosphate in the cytosol. D-erythro-1-(Imidazol-4-yl)glycerol 3-phosphate hydro-lyase (EC 4.2.1.19), encoded by MXAN_4225. Rhea 11041, 11043; KEGG R03457; MetaNetX MNXR100813.